filtered-Reactions.tbl (DriesClose/Validation-PaRMMoSaHN): choline biosynthesis I
Organism: an organism or community that the file does not name
3 reactions and 1 gene.

1. S-Adenosyl-L-methionine:ethanolamine-phosphate N-methyltransferase (rxn01478_c0), EC 2.1.1.103
   S-Adenosyl-L-methionine + Phosphoethanolamine <=> H+ + S-Adenosyl-homocysteine + N-Methylethanolamine phosphate  (cytosol)
   Genes: KDHFCO_08450
   KEGG R02037; MetaNetX MNXR105345

2. S-Adenosyl-L-methionine:phosphodimethylethanolamine N-methyltransferase (rxn04682_c0), EC 2.1.1.103
   H+ + S-Adenosyl-homocysteine + Phosphocholine => S-Adenosyl-L-methionine + Phosphodimethylethanolamine  (cytosol)
   Genes: KDHFCO_08450
   KEGG R06869; MetaNetX MNXR105386

3. S-Adenosyl-L-methionine:methylethanolamine phosphate N-methyltransferase (rxn04681_c0), EC 2.1.1.103
   S-Adenosyl-L-methionine + N-Methylethanolamine phosphate => H+ + S-Adenosyl-homocysteine + Phosphodimethylethanolamine  (cytosol)
   Genes: KDHFCO_08450
   KEGG R06868; MetaNetX MNXR105385